One subsystem of NCI_H522_Zielinski_2017_core (PhysiCelldFBA/dfba_sbml_models), a genome-scale metabolic model of Homo sapiens: 27 reactions and 22 genes.
The model file names no subsystems; reactions are grouped by the subsystem or pathway that their identifiers have in BiGG, VMH, KEGG or MetaCyc, so a group may be only a fragment of its pathway.

- 3-Methyl-2-oxobutanoate [cytosol] + H+ [cytosol] <-> 3-Methyl-2-oxobutanoate [mitochondrion] + H+ [mitochondrion]. 3-methyl-2-oxobutanoate mitochondrial transport via proton symport, no gene assigned.
- (S)-3-Methyl-2-oxopentanoate [cytosol] + H+ [cytosol] <-> (S)-3-Methyl-2-oxopentanoate [mitochondrion] + H+ [mitochondrion]. 3-Methyl-2-oxopentanoate mitochondrial transport via proton symport, no gene assigned.
- 4-Methyl-2-oxopentanoate [cytosol] + H+ [cytosol] <-> 4-Methyl-2-oxopentanoate [mitochondrion] + H+ [mitochondrion]. 4-methyl-2-oxopentanoate mitochondrial transport  via proton symport, no gene assigned.
- Acetoacetate [cytosol] + H+ [cytosol] <-> Acetoacetate [mitochondrion] + H+ [mitochondrion]. Acetoacetate mitochondrial transport via H+ symport, encoded by SLC16A1.
- O-Acetylcarnitine [cytosol] -> O-Acetylcarnitine [mitochondrion]. O-acetylcarnintine transport into mitochondria via diffusion, encoded by SLC25A20.
- L-Arginine [cytosol] + H+ [mitochondrion] <-> H+ [cytosol] + L-Arginine [mitochondrion]. arginine mitochondrial transport via ornithine carrier, encoded by SLC25A2 or SLC25A15.
- L-Asparagine [cytosol] <-> L-Asparagine [mitochondrion]. L-asparagine transport, mitochondrial, no gene assigned.
- L-Glutamate [cytosol] + H+ [cytosol] + L-Aspartate [mitochondrion] <-> L-Aspartate [cytosol] + L-Glutamate [mitochondrion] + H+ [mitochondrion]. aspartate-glutamate mitochondrial shuttle, encoded by SLC25A12 or SLC25A13.
- L-Glutamate [cytosol] + H+ [cytosol] <-> L-Glutamate [mitochondrion] + H+ [mitochondrion]. L-glutamate reversible transport via proton symport, mitochondrial, encoded by SLC25A12 or SLC25A13 or SLC25A22 or SLC25A18.
- ADP [cytosol] + ATP [mitochondrion] <-> ATP [cytosol] + ADP [mitochondrion]. ADP/ATP transporter, mitochondrial (EC 2.7.4.6), encoded by SLC25A4 or SLC25A5 or SLC25A6.
- CO2 [cytosol] <-> CO2 [mitochondrion]. CO2 transport (diffusion), mitochondrial, no gene assigned.
- L-Carnitine [mitochondrion] <-> L-Carnitine [cytosol]. L-carnitine transport out of mitochondria via diffusion, encoded by SLC25A20.
- Fumarate [cytosol] + Phosphate [mitochondrion] <-> Phosphate [cytosol] + Fumarate [mitochondrion]. fumarate transport, mitochondrial, encoded by SLC25A10.
- L-Glutamine [cytosol] <-> L-Glutamine [mitochondrion]. L-glutamine transport via electroneutral transporter, no gene assigned.
- Glycine [cytosol] <-> Glycine [mitochondrion]. glycine passive transport to mitochondria, no gene assigned.
- H2O [cytosol] <-> H2O [mitochondrion]. H2O transport, mitochondrial, encoded by AQP8.
- H+ [cytosol] <-> H+ [mitochondrion]. Uncoupling protein, encoded by UCP3 or UCP1 or UCP2 or UCP3 or SLC25A27 or SLC25A14 or SLC25A14.
- L-Lysine [cytosol] + H+ [mitochondrion] <-> H+ [cytosol] + L-Lysine [mitochondrion]. Lysine mitochondrial transport via ornithine carrier, encoded by SLC25A2 or SLC25A15.
- O2 [cytosol] <-> O2 [mitochondrion]. O2 transport (diffusion), no gene assigned.
- H+ [cytosol] + Ornithine [mitochondrion] <-> Ornithine [cytosol] + H+ [mitochondrion]. ornithine mitochondrial transport via proton antiport, encoded by SLC25A2 or SLC25A15.
- L-Citrulline [cytosol] + H+ [cytosol] + Ornithine [mitochondrion] <-> Ornithine [cytosol] + L-Citrulline [mitochondrion] + H+ [mitochondrion]. ornithine mitochondrial transport exchange with citruline, encoded by SLC25A15 or SLC25A2.
- phosphatidylethanolamine (homo sapiens) [cytosol] <-> phosphatidylethanolamine (homo sapiens) [mitochondrion]. phosphatidylethanolamine scramblase, no gene assigned.
- L-Proline [cytosol] <-> L-Proline [mitochondrion]. L-proline transport, mitochondrial, no gene assigned.
- ATP [cytosol] + H2O [cytosol] + phosphatidylserine (homo sapiens) [cytosol] -> ADP [cytosol] + H+ [cytosol] + Phosphate [cytosol] + phosphatidylserine (homo sapiens) [mitochondrion]. phosphatidylserine flippase, encoded by ATP8A1 or ATP10A.
- H+ [cytosol] + Pyruvate [cytosol] <-> H+ [mitochondrion] + Pyruvate [mitochondrion]. pyruvate mitochondrial transport via proton symport, encoded by SLC16A1.
- L-Malate [cytosol] + 2-Oxoglutarate [mitochondrion] <-> 2-Oxoglutarate [cytosol] + L-Malate [mitochondrion]. alpha-ketoglutarate/malate transporter, encoded by SLC25A11.
- Citrate [cytosol] + L-Malate [mitochondrion] <-> L-Malate [cytosol] + Citrate [mitochondrion]. citrate transport, mitochondrial, encoded by SLC25A1.

Subsystem: Transport, Mitochondrial